Reactions with no subsystem in Mesotoga prima MesG1.Ag.4.2
Subsystem of Path2Models BMID000000142744, a genome-scale metabolic model of Mesotoga prima MesG1.Ag.4.2. It holds 8 reactions and 17 genes.

1. O3-acetyl-L-serine:thiosulfate 2-amino-2-carboxyethyltransferase (reducing, L-cysteine-forming), EC 2.5.1.47, 2.5.1.49, 4.2.99.8
   H(+) + thioredoxin + trioxidosulfanidosulfate(1-) + O-acetyl-L-serine zwitterion ⇌ thioredoxin disulfide + acetate + L-cysteine zwitterion + HSO(3)(-)  (intracellular)
   Genes: cysK [Theba_0247]

2. methanol:hydrogen-peroxide oxidoreductase, EC 1.11.1.21, 1.11.1.6, 1.11.1.7
   2 H2O + formaldehyde ⇌ methanol + hydrogen peroxide  (intracellular)
   Genes: THEBA_RS00490 [Theba_0075]

3. Cystathionine L-homocysteine-lyase (deaminating), EC 4.4.1.8
   H2O + cystathionine ⇌ homocysteine zwitterion + NH4(+) + pyruvate  (intracellular)
   Genes: THEBA_RS10160 [Theba_2029]

4. pyruvate:NAD+ 2-oxidoreductase (CoA-acetylating), EC 1.2.1.-, 1.2.1.51, 1.2.4.1, 1.8.1.4, 2.3.1.12
   CoA + pyruvate + NAD(+) ⇌ NADH(2-) + CO(2) + acetyl-CoA(4-)  (intracellular)
   Genes: lpdA [Theba_0608]

5. Tetrahydrosarcinapterin + Acetyl-CoA <=> 5-Methyl-H4SPT + CoA + CO, EC 2.3.1.-
   5,6,7,8-tetrahydrosarcinapterin + acetyl-CoA(4-) ⇌ 5-methyltetrahydrosarcinapterin(4-) + CoA + carbon monoxide(1+)  (intracellular)
   Genes: THEBA_RS04755 [Theba_0935] or THEBA_RS06665 [Theba_1318] or THEBA_RS06670 [Theba_1319]

6. 2-Oxoglutarate dehydrogenase complex, EC 1.2.1.52, 1.2.4.2, 1.8.1.4, 2.3.1.61
   CoA + 2-oxoglutarate + NAD(+) ⇌ NADH(2-) + CO(2) + succinyl-CoA(5-)  (intracellular)
   Genes: THEBA_RS02525 [Theba_0478] or THEBA_RS02530 [Theba_0479] or lpdA [Theba_0608] or THEBA_RS04305 [Theba_0839] or THEBA_RS04310 [Theba_0840] or THEBA_RS05475 [Theba_1075] or THEBA_RS05480 [Theba_1076] or THEBA_RS06970 [Theba_1378] or THEBA_RS06975 [Theba_1379] or THEBA_RS06980 [Theba_1380] or THEBA_RS06985 [Theba_1381]

7. 2-oxoglutarate:[dihydrolipoyllysine-residue succinyltransferase]-lipoyllysine 2-oxidoreductase (decarboxylating, acceptor-succinylating), EC 1.2.4.2
   2 H(+) + 2-oxoglutarate + Enzyme N6-(lipoyl)lysine ⇌ CO(2) + [Dihydrolipoyllysine-residue succinyltransferase] S-succinyldihydrolipoyllysine  (intracellular)
   Genes: THEBA_RS02525 [Theba_0478] or THEBA_RS02530 [Theba_0479] or lpdA [Theba_0608] or THEBA_RS04305 [Theba_0839] or THEBA_RS04310 [Theba_0840] or THEBA_RS05475 [Theba_1075] or THEBA_RS05480 [Theba_1076] or THEBA_RS06970 [Theba_1378] or THEBA_RS06975 [Theba_1379] or THEBA_RS06980 [Theba_1380] or THEBA_RS06985 [Theba_1381]

8. BIOMASS_REACTION
   glycine + L-tyrosine zwitterion + L-aspartate(1-) + L-lysinium(1+) + L-threonine zwitterion + L-isoleucine zwitterion + L-leucine zwitterion + L-valine zwitterion + L-argininium(1+) + L-asparagine zwitterion + glutamate(1-) + L-glutamine zwitterion + L-proline + L-histidine zwitterion + L-alanine zwitterion + L-serine + L-cysteine zwitterion + L-methionine zwitterion + L-phenylalanine + L-tryptophan zwitterion + AMP + GMP(3-) + CMP + UMP(2-) + dAMP + dGMP(2-) + dCMP(2-) + dTMP + glycogen + ATP → ADP + phosphate + biomass  (biomass)